One subsystem of Path2Models BMID000000141861, a genome-scale metabolic model of Mycoplasma mobile (strain ATCC 43663 / 163K / NCTC 11711): 14 reactions and 17 genes.
The model assigns no subsystems; reactions are grouped by the KEGG pathway of their KEGG reaction, so a group may be only a fragment of its pathway. Arrows are two-way because the pipeline did not curate directions.

- D-fructofuranose 1,6-bisphosphate(4-) <-> D-glyceraldehyde 3-phosphate + glycerone phosphate in the intracellular. D-fructose-1,6-bisphosphate D-glyceraldehyde-3-phosphate-lyase (glycerone-phosphate-forming) (EC 4.1.2.13), encoded by MMOB1260 or MetaCyc_GH6Y_129_MONOMER.
- glycerone phosphate <-> D-glyceraldehyde 3-phosphate in the intracellular. D-glyceraldehyde-3-phosphate aldose-ketose-isomerase (EC 5.3.1.1), encoded by MMOB4190 or MetaCyc_GH6Y_442_MONOMER.
- D-glyceraldehyde + glycerone phosphate <-> D-fructofuranose 1-phosphate(2-) in the intracellular. D-Fructose 1-phosphate D-glyceraldehyde-3-phosphate-lyase (EC 4.1.2.13), encoded by MMOB1260 or MetaCyc_GH6Y_129_MONOMER.
- 2 H(+) + Protein histidine + D-fructofuranose 1-phosphate(2-) <-> beta-D-fructofuranose + Protein N(pi)-phospho-L-histidine in the intracellular. Protein-N(pai)-phosphohistidine:sugar N(pai)-phosphotransferase (EC 2.7.1.69), encoded by MMOB6060.
- H(+) + ADP + D-fructofuranose 1-phosphate(2-) <-> beta-D-fructofuranose + ATP in the intracellular. ATP:D-fructose 1-phosphotransferase (EC 2.7.1.3), encoded by MMOB6060.
- H(+) + D-fructofuranose 1,6-bisphosphate(4-) + ADP <-> ATP + beta-D-fructofuranose 6-phosphate(2-) in the intracellular. ATP:D-fructose-6-phosphate 1-phosphotransferase (EC 2.7.1.11), encoded by MMOB3200 or MetaCyc_GH6Y_334_MONOMER.
- beta-D-fructofuranose 6-phosphate(2-) <-> D-mannopyranose 6-phosphate(2-) in the intracellular. D-mannose-6-phosphate aldose-ketose-isomerase (EC 5.3.1.8), encoded by MMOB5280 or MetaCyc_GH6Y_561_MONOMER.
- alpha-D-mannose 1-phosphate(2-) <-> D-mannopyranose 6-phosphate(2-) in the intracellular. D-mannose 6-phosphate 1,6-phosphomutase (EC 5.4.2.8), encoded by MMOB2630 or MMOB5240 or MetaCyc_GH6Y_211_MONOMER or MetaCyc_GH6Y_274_MONOMER or MetaCyc_GH6Y_557_MONOMER.
- H2O + D-fructofuranose 1,6-bisphosphate(4-) <-> beta-D-fructofuranose 6-phosphate(2-) + phosphate in the intracellular. D-Fructose-1,6-bisphosphate 1-phosphohydrolase (EC 3.1.3.11), encoded by MMOB3200.
- H(+) + D-fructofuranose 1,6-bisphosphate(4-) + phosphate <-> diphosphate(3-) + beta-D-fructofuranose 6-phosphate(2-) in the intracellular. diphosphate:D-fructose-6-phosphate 1-phosphotransferase (EC 2.7.1.90), encoded by MMOB3200.
- H(+) + GTP + alpha-D-mannose 1-phosphate(2-) <-> diphosphate(3-) + GDP-alpha-D-mannose in the intracellular. GTP:alpha-D-mannose-1-phosphate guanylyltransferase (EC 2.7.7.13), encoded by MetaCyc_GH6Y_422_MONOMER.
- GDP(2-) + 1,4-beta-D-Mannan <-> 1,4-beta-D-Mannan + GDP-alpha-D-mannose in the intracellular. GDPmannose:mannan 1,4-beta-D-mannosyltransferase (EC 2.4.1.-), encoded by MMOB4090 or MMOB4210.
- mannan + GDP-alpha-D-mannose <-> mannan + GDP(2-) in the intracellular. R00887 (EC 2.4.1.-), encoded by MMOB4090 or MMOB4210.
- L-rhamnofuranose <-> L-rhamnopyranose in the intracellular. R02438, no gene assigned.

Genes: MMOB1260, MetaCyc_GH6Y_129_MONOMER, MMOB4190, MetaCyc_GH6Y_442_MONOMER, MMOB3200, MetaCyc_GH6Y_334_MONOMER, MMOB6060, MMOB5280, MetaCyc_GH6Y_561_MONOMER, MMOB2630, MMOB5240, MetaCyc_GH6Y_211_MONOMER, MetaCyc_GH6Y_274_MONOMER, MetaCyc_GH6Y_557_MONOMER, MMOB4090, MMOB4210, MetaCyc_GH6Y_422_MONOMER

Subsystem: Fructose and mannose metabolism